Anaplerotic Reactions in an organism or community that the file does not name
Subsystem of SRR9205603.asm1 (Gibbons-Lab/2021_microbiome_course_data), a genome-scale metabolic model of an organism or community that the file does not name. It holds 5 reactions and 5 genes.
The model file names no subsystems; reactions are grouped by the subsystem or pathway that their identifiers have in BiGG, VMH, KEGG or MetaCyc, so a group may be only a fragment of its pathway.

1. Malic enzyme (NAD) (ME1), EC 1.1.1.38, 1.1.1.39
   L-Malate + Nicotinamide adenine dinucleotide → CO2 + Nicotinamide adenine dinucleotide - reduced + Pyruvate  (cytosol)
   Genes: k141_51_93
   Rhea 12653, 12654; KEGG R00214; MetaNetX MNXR101446

2. Malic enzyme (NADP) (ME2), EC 1.1.1.40
   L-Malate + Nicotinamide adenine dinucleotide phosphate → CO2 + Nicotinamide adenine dinucleotide phosphate - reduced + Pyruvate  (cytosol)
   Genes: k141_51_93
   Rhea 18253, 18254; KEGG R00216; MetaNetX MNXR101443

3. Inorganic diphosphatase (PPA), EC 3.6.1.1
   H2O + Diphosphate → H+ + 2 Phosphate  (cytosol)
   Genes: k141_137_35 or k141_65_45 or k141_66_16
   Rhea 24576, 24577; KEGG R00004; MetaNetX MNXR100808

4. Inorganic triphosphatase (PPA2), EC 3.6.1.25
   H2O + Inorganic triphosphate → H+ + Phosphate + Diphosphate  (cytosol)
   Genes: k141_66_16
   Rhea 14157, 14158; KEGG R00138; MetaNetX MNXR103069

5. Phosphoenolpyruvate carboxykinase (PPCK), EC 4.1.1.49
   ATP + Oxaloacetate → ADP + CO2 + Phosphoenolpyruvate  (cytosol)
   Genes: k141_109_29
   Rhea 18617, 18618; KEGG R00341; MetaNetX MNXR103099

Genes: k141_51_93, k141_137_35, k141_65_45, k141_66_16, k141_109_29